Tyrosine, Tryptophan, and Phenylalanine Metabolism in Streptomyces coelicolor A3(2)
Subsystem of iKS1317_legacy (sulheim/iKS1317), a genome-scale metabolic model of Streptomyces coelicolor A3(2). It holds 19 reactions and 31 genes.
The model file names no subsystems; reactions are grouped by the subsystem or pathway that their identifiers have in BiGG, VMH, KEGG or MetaCyc, so a group may be only a fragment of its pathway.

reaction | equation | compartment | EC | gene rule | PMID
DDPA: 3-deoxy-D-arabino-heptulosonate 7-phosphate synthetase | H2O + Phosphoenolpyruvate + D-Erythrose 4-phosphate -> 2-Dehydro-3-deoxy-D-arabino-heptonate 7-phosphate + Phosphate | cytoplasm | 2.5.1.54 | SCO2115 or SCO3210 | -
DHQS: 3-dehydroquinate synthase | 2-Dehydro-3-deoxy-D-arabino-heptonate 7-phosphate -> Phosphate + 3-Dehydroquinate | cytoplasm | 4.2.3.4 | SCO1494 | -
DHQTi: 3-dehydroquinate dehydratase, irreversible | 3-Dehydroquinate -> H2O + 3-Dehydroshikimate | cytoplasm | 4.2.1.10 | SCO1961 | -
SHK3Dr: shikimate dehydrogenase | H+ + NADPH + 3-Dehydroshikimate <-> Shikimate + NADP+ | cytoplasm | 1.1.1.25, 1.1.1.282 | SCO1498 | -
SHKK: shikimate kinase | ATP + Shikimate -> H+ + Shikimate 5-phosphate + ADP | cytoplasm | 2.7.1.71 | SCO1495 | -
PSCVT: 3-phosphoshikimate 1-carboxyvinyltransferase | Phosphoenolpyruvate + Shikimate 5-phosphate <-> Phosphate + 5-O-(1-Carboxyvinyl)-3-phosphoshikimate | cytoplasm | 2.5.1.19 | SCO5212 or SCO6819 | -
CHORS: chorismate synthase | 5-O-(1-Carboxyvinyl)-3-phosphoshikimate -> Phosphate + chorismate | cytoplasm | 4.2.3.5 | SCO1496 | -
ANS: anthranilate synthase | L-Glutamine + chorismate -> Pyruvate + H+ + L-Glutamate + Anthranilate | cytoplasm | 4.1.3.27 | (SCO3213 and SCO3214) or SCO2043 or SCO2117 | -
ANPRT: anthranilate phosphoribosyltransferase | 5-Phospho-alpha-D-ribose 1-diphosphate + Anthranilate -> Diphosphate + N-(5-Phospho-D-ribosyl)anthranilate | cytoplasm | 2.4.2.18 | SCO2147 or SCO3212 | -
PRAIi: phosphoribosylanthranilate isomerase (irreversible) | N-(5-Phospho-D-ribosyl)anthranilate -> 1-(2-Carboxyphenylamino)-1-deoxy-D-ribulose 5-phosphate | cytoplasm | 5.3.1.24 | SCO2050 | -
IGPS: indole-3-glycerol-phosphate synthase | 1-(2-Carboxyphenylamino)-1-deoxy-D-ribulose 5-phosphate + H+ -> CO2 + C'-(3-Indolyl)-glycerol 3-phosphate + H2O | cytoplasm | 4.1.1.48 | SCO2039 or SCO3211 | -
TRPS1: tryptophan synthase (indoleglycerol phosphate) | C'-(3-Indolyl)-glycerol 3-phosphate + L-Serine -> Glyceraldehyde 3-phosphate + H2O + L-Tryptophan | cytoplasm | 4.2.1.20 | SCO2036 and SCO2037 | -
TRPS3: tryptophan synthase (indoleglycerol phosphate) | C'-(3-Indolyl)-glycerol 3-phosphate -> Indole + Glyceraldehyde 3-phosphate | cytoplasm | 4.1.2.8, 4.2.1.20 | SCO2036 and SCO2037 | -
TRPS2: tryptophan synthase (indole) | Indole + L-Serine -> L-Tryptophan + H2O | cytoplasm | 4.2.1.122, 4.2.1.20 | SCO2036 and SCO2037 | -
PHETA1: phenylalanine transaminase | 2-Oxoglutarate + L-Phenylalanine <-> Phenylpyruvate + L-Glutamate | cytoplasm | 2.6.1.1, 2.6.1.5, 2.6.1.57 | SCO1859 or SCO2053 or SCO3944 or SCO4645 or SCO3658 | -
TYRTA: tyrosine transaminase | L-Tyrosine + 2-Oxoglutarate <-> 3-(4-Hydroxyphenyl)pyruvate + L-Glutamate | cytoplasm | 2.6.1.1, 2.6.1.5, 2.6.1.57 | SCO1859 or SCO2053 or SCO3944 or SCO4645 or SCO3658 | -
CHORM: chorismate mutase | chorismate -> Prephenate | cytoplasm | 5.4.99.5 | SCO1762 or SCO2019 or SCO4784 | -
PPND: prephenate dehydrogenase | NAD+ + Prephenate -> 3-(4-Hydroxyphenyl)pyruvate + CO2 + NADH | cytoplasm | 1.3.1.12 | SCO1761 or SCO3221 | -
PPNDH: prephenate dehydratase | H+ + Prephenate -> Phenylpyruvate + CO2 + H2O | cytoplasm | 4.2.1.51, 4.2.1.91 | SCO3962 | -

Genes: SCO2147, SCO3212, SCO3213, SCO3214, SCO2043, SCO2117, SCO1762, SCO2019, SCO4784, SCO1496, SCO2115, SCO3210, SCO1494, SCO1961, SCO2039, SCO3211, SCO1859, SCO2053, SCO3944, SCO4645, SCO3658, SCO1761, SCO3221, SCO3962, SCO2050, SCO5212, SCO6819, SCO1498, SCO1495, SCO2036, SCO2037